Pyruvate metabolism in an organism or community that the file does not name
Subsystem of panAcinetobacter (opencobra/cobratoolbox), a genome-scale metabolic model of an organism or community that the file does not name. It holds 21 reactions and 29 genes.

1. aldehyde dehydrogenase (aminoacetaldehyde, nad[c]) (AACGLYDH)
   Aminoacetaldehyde + Water + Nicotinamide adenine dinucleotide ⇌ Glycine + 2 proton + Nicotinamide adenine dinucleotide - reduced  (cytosol)
   Genes: g.1744.peg.1403 or g.1744.peg.706 or g.1744.peg.1649 or g.1744.peg.1796 or g.1744.peg.16

2. 2-Oxogluterate synthase (AKGS)
   Carbon dioxide + Nicotinamide adenine dinucleotide - reduced + Succinyl-CoA → 2-Oxoglutarate + Coenzyme A + Nicotinamide adenine dinucleotide  (cytosol)
   Genes: 480119.5.peg.3007 or 480119.5.peg.3008 or 480119.5.peg.3009

3. alcohol dehydrogenase (glycerol) (ALCD19), EC 1.1.1.21, 1.1.1.72
   D-Glyceraldehyde + proton + Nicotinamide adenine dinucleotide - reduced ⇌ Glycerol + Nicotinamide adenine dinucleotide  (cytosol)
   Genes: g.1744.peg.3041 or g.1744.peg.2509 or g.1744.peg.1900 or g.1744.peg.1190

4. Lactaldehyde Dehydrogenase (LCADi_D), EC 1.2.1.23, 1.2.1.3
   Water + (R)-lactaldehyde + Nicotinamide adenine dinucleotide → 2 proton + D-lactate + Nicotinamide adenine dinucleotide - reduced  (cytosol)
   Genes: g.3519.peg.334 or g.3519.peg.854 or g.3519.peg.3190 or g.3519.peg.2521 or g.3519.peg.764

5. D-Lactate dehydrogenase irreversible (D_LACD)
   2 Ferricytochrome c + D-lactate → 2 Ferrocytochrome C + 2 proton + Pyruvate  (cytosol)
   Genes: g.1744.peg.282

6. D-Lactate Dehydrogenase (LDH_D), EC 1.1.1.28
   D-lactate + Nicotinamide adenine dinucleotide ⇌ proton + Nicotinamide adenine dinucleotide - reduced + Pyruvate  (cytosol)
   Genes: g.1744.peg.282 or g.1744.peg.282

7. pyruvaldehyde NAD oxidoreductase (MTHGXLDH)
   Water + methylglyoxal + Nicotinamide adenine dinucleotide ⇌ 2 proton + Nicotinamide adenine dinucleotide - reduced + Pyruvate  (cytosol)
   Genes: g.3519.peg.3190 or g.3519.peg.854 or g.3519.peg.334 or g.3519.peg.2521 or g.3519.peg.764

8. pyruvate decarboxylase (PYRDC), EC 4.1.1.1
   proton + Pyruvate → Acetaldehyde + Carbon dioxide  (cytosol)
   Genes: g.1744.peg.1169 or g.1744.peg.1169

9. acetaldehyde dehydrogenase (acetylating) (ACALD), EC 1.2.1.10
   Acetaldehyde + Coenzyme A + Nicotinamide adenine dinucleotide ⇌ Acetyl-CoA + proton + Nicotinamide adenine dinucleotide - reduced  (cytosol)

10. Acetyl-CoA:carbon-dioxide ligase (ADP-forming) (ACCOACL)
   Acetyl-CoA + Carboxybiotin-carboxyl-carrier protein → Holocarboxylase (biotin covalent bound to Lys residue of apoC) + Malonyl-CoA  (cytosol)
   Genes: g.1744.peg.2660 and g.1744.peg.3170

11. phosphotransacetylase (PTAr), EC 2.3.1.8
   Acetyl-CoA + hydrogenphosphate ⇌ Acetyl phosphate + Coenzyme A  (cytosol)
   Genes: g.1744.peg.3430

12. acetate kinase (ACKr), EC 2.7.2.1, 2.7.2.15
   Acetate + ATP ⇌ Acetyl phosphate + ADP  (cytosol)
   Genes: g.1744.peg.3669

13. acylphosphatase (2) (ACYP_2), EC 3.6.1.7
   Acetyl phosphate + Water → Acetate + proton + hydrogenphosphate  (cytosol)
   Genes: g.23426.CDS.473

14. D-lactate dehydrogenase (LDH_D2)
   D-lactate + Ubiquinone-8 → Pyruvate + Ubiquinol-8  (cytosol)
   Genes: g.1744.peg.282

15. L-Lactate dehydrogenase, irreversible (L_LACD)
   2 Ferricytochrome c + L-lactate → 2 Ferrocytochrome C + 2 proton + Pyruvate  (cytosol)
   Genes: g.1744.peg.260

16. L-Lactate dehydrogenase (ubiquinone) (L_LACD2), EC 1.1.2.3
   L-lactate + Ubiquinone-8 → Pyruvate + Ubiquinol-8  (cytosol)
   Genes: g.1744.peg.260

17. L-Lactate dehydrogenase (menaquinone) (L_LACD3), EC 1.1.2.3
   L-lactate + Menaquinone 8 → Menaquinol 8 + Pyruvate  (cytosol)
   Genes: g.1744.peg.260

18. Malic Enzyme (NADP) (ME2), EC 1.1.1.40
   L-malate + Nicotinamide adenine dinucleotide phosphate → Carbon dioxide + Nicotinamide adenine dinucleotide phosphate - reduced + Pyruvate  (cytosol)
   Genes: g.1744.peg.1842

19. phosphoenolpyruvate carboxylase (PPC), EC 4.1.1.31
   Carbon dioxide + Water + Phosphoenolpyruvate → proton + Oxaloacetate + hydrogenphosphate  (cytosol)
   Genes: g.1744.peg.3361

20. Hydroxyacylglutathione Hydrolase (GLYOX), EC 3.1.2.6
   Water + (R)-S-lactoylglutathionate(1-) → Reduced glutathione + proton + D-lactate  (cytosol)
   Genes: g.1744.peg.1349

21. Lactoylglutathione Lyase (LGTHL), EC 4.4.1.5
   Reduced glutathione + methylglyoxal → (R)-S-lactoylglutathionate(1-)  (cytosol)
   Genes: g.1744.peg.1845

Genes: g.1744.peg.1403, g.1744.peg.706, g.1744.peg.1649, g.1744.peg.1796, g.1744.peg.16, g.1744.peg.2660, g.1744.peg.3170, g.1744.peg.3669, g.23426.CDS.473, 480119.5.peg.3007, 480119.5.peg.3008, 480119.5.peg.3009, g.1744.peg.3041, g.1744.peg.2509, g.1744.peg.1900, g.1744.peg.1190, g.1744.peg.282, g.1744.peg.1349, g.3519.peg.334, g.3519.peg.854, g.3519.peg.3190, g.3519.peg.2521, g.3519.peg.764, g.1744.peg.1845, g.1744.peg.260, g.1744.peg.1842, g.1744.peg.3361, g.1744.peg.3430, g.1744.peg.1169